De Novo Triacylglycerol Biosynthesis TG(14:1(9Z)/18:1(9Z)/20:2(11Z,14Z)) (SMP0088510, PW089529)

Organism: Rattus norvegicus
Category: Metabolic

Description
A triglyceride (TG, triacylglycerol, TAG, or triacylglyceride) is an ester derived from glycerol and three fatty acids. Triglycerides are the main constituents of body fat in humans and other animals, as well as vegetable fat. They are also present in the blood to enable the bidirectional transference of adipose fat and blood glucose from the liver, and are a major component of human skin oils (Wikipedia). De novo biosynthesis of triglycerides is also known as the phosphatidic acid pathway, and it is mainly associated with the liver and adipose tissue. All membrane-localized enzymes are coloured dark green in the image. First, dihydroxyacetone phosphate (or glycerone phosphate) from glycolysis is used by the cytosolic enzyme glycerol-3-phosphate dehydrogenase [NAD(+)] to synthesize sn-glycerol 3-phosphate. Second, the mitochondrial outer membrane enzyme glycerol-3-phosphate acyltransferase esterifies an acyl-group to the sn-1 position of sn-glycerol 3-phosphate to form 1-acyl-sn-glycerol 3-phosphate (lysophosphatidic acid or LPA). The next three steps are localized to the endoplasmic reticulum membrane. The enzyme 1-acyl-sn-glycerol-3-phosphate acyltransferase converts LPA into phosphatidic acid (1,2-diacyl-sn-glycerol 3-phosphate) by esterifying an acyl-group to the sn-2 position of the glycerol backbone. Next, magnesium-dependent phosphatidate phosphatase catalyzes the conversion of phosphatidic acid into diacylglycerol. Last, the enzyme diacylglycerol O-acyltransferase synthesizes triacylglycerol from diacylglycerol and a fatty acyl-CoA.

Steps
1. NADH + Dihydroxyacetone phosphate + Hydrogen Ion => NAD + Glycerol 3-phosphate; catalyst: Glycerol-3-phosphate dehydrogenase [NAD(+)], cytoplasmic (Gpd1l)
2. Myristoleoyl-CoA + Glycerol 3-phosphate => Coenzyme A + LPA(14:1(9Z)/0:0); catalyst: Glycerol-3-phosphate acyltransferase 2, mitochondrial (Gpat2)
3. Transport: LPA(14:1(9Z)/0:0) [Mitochondrial Outer Membrane] => LPA(14:1(9Z)/0:0) [Endoplasmic Reticulum Membrane]
4. Oleoyl-CoA + LPA(14:1(9Z)/0:0) => Coenzyme A + PA(14:1(9Z)/18:1(9Z)); catalyst: 1-acylglycerol-3-phosphate O-acyltransferase 1
5. Water + PA(14:1(9Z)/18:1(9Z)) => DG(14:1(9Z)/18:1(9Z)/0:0) + Phosphate; catalyst: Lipin 2
6. DG(14:1(9Z)/18:1(9Z)/0:0) + Eicosadienoyl-CoA => Coenzyme A + TG(14:1(9Z)/18:1(9Z)/20:2(11Z,14Z)); catalyst: Diacylglycerol O-acyltransferase (Dgat1)

Linked pathways
Glycolysis via Dihydroxyacetone phosphate

Proteins
Glycerol-3-phosphate dehydrogenase [NAD(+)] (Gpd1l, D3ZAP9); Glycerol-3-phosphate acyltransferase 2, mitochondrial (Gpat2, D3ZI76); 1-acylglycerol-3-phosphate O-acyltransferase 1; Lipin 2; Diacylglycerol O-acyltransferase 1 (Dgat1, Q9ERM3)

Metabolites
Coenzyme A; DG(14:1(9Z)/18:1(9Z)/0:0); Dihydroxyacetone phosphate; Eicosadienoyl-CoA; Glycerol 3-phosphate; Hydrogen Ion; LPA(14:1(9Z)/0:0); Myristoleoyl-CoA; NAD; NADH; Oleoyl-CoA; PA(14:1(9Z)/18:1(9Z)); Phosphate; TG(14:1(9Z)/18:1(9Z)/20:2(11Z,14Z)); Water